One subsystem of Lactobacillus rhamnosus strain Lrh11 (Tjmoutinho/Lactobacillus), a genome-scale metabolic model of Lacticaseibacillus rhamnosus: 4 reactions and 8 genes.
The model file names no subsystems; reactions are grouped by the subsystem or pathway that their identifiers have in BiGG, VMH, KEGG or MetaCyc, so a group may be only a fragment of its pathway.

- D-arabino-6-Phospho-hex-3-ulose <=> D-fructose-6-phosphate in the cytosol. D-arabino-hex-3-ulose-6-phosphate isomerase (EC 5.3.1.27), encoded by 47715_._148_._peg_._769.
- ATP + D-fructose-6-phosphate <=> ADP + H+ + D-fructose-1,6-bisphosphate in the cytosol. ATP:D-fructose-6-phosphate 1-phosphotransferase (EC 2.7.1.11), encoded by 47715_._148_._peg_._1011 or 47715_._148_._peg_._1263.
- H2O + D-fructose-1,6-bisphosphate => Phosphate + D-fructose-6-phosphate in the cytosol. D-Fructose-1,6-bisphosphate 1-phosphohydrolase (EC 3.1.3.11), encoded by 47715_._148_._peg_._468 or 47715_._148_._peg_._1264.
- D-fructose-1,6-bisphosphate <=> Glycerone-phosphate + Glyceraldehyde3-phosphate in the cytosol. D-fructose-1,6-bisphosphate D-glyceraldehyde-3-phosphate-lyase (glycerone-phosphate-forming) (EC 4.1.2.13), encoded by 47715_._148_._peg_._106 or 47715_._148_._peg_._2283 or 47715_._148_._peg_._799.

Subsystem: Methane metabolism